One subsystem of EMBL GEMs Ruminococcus flavefaciens ATCC 19208, a genome-scale metabolic model of Ruminococcus flavefaciens ATCC 19208: 75 reactions and 7 genes.
The model file names no subsystems; reactions are grouped by the subsystem or pathway that their identifiers have in BiGG, VMH, KEGG or MetaCyc, so a group may be only a fragment of its pathway.

1. 2-acyl-glycerophospho-ethanolamine acyltransferase (n-C14:1)
   2-Acyl-sn-glycero-3-phosphoethanolamine (n-C14:1) + ATP + Tetradecenoate (n-C14:1) → AMP + Phosphatidylethanolamine (ditetradec-7-enoyl, n-C14:1) + Diphosphate  (cytosol)

2. 2-acyl-glycerophospho-ethanolamine acyltransferase (n-C16:0), EC 2.3.1.40
   2-Acyl-sn-glycero-3-phosphoethanolamine (n-C16:0) + ATP + Hexadecanoate (n-C16:0) → AMP + Phosphatidylethanolamine (dihexadecanoyl, n-C16:0) + Diphosphate  (cytosol)

3. 2-acyl-glycerophospho-glycerol acyltransferase (n-C16:0)
   2-Acyl-sn-glycero-3-phosphoglycerol (n-C16:0) + ATP + Hexadecanoate (n-C16:0) → AMP + Phosphatidylglycerol (dihexadecanoyl, n-C16:0) + Diphosphate  (cytosol)

4. Aldose reductase (acetol)
   Acetol + H+ + Nicotinamide adenine dinucleotide - reduced → (R)-Propane-1,2-diol + Nicotinamide adenine dinucleotide  (cytosol)

5. Diacylglycerol kinase (n-C12:0)
   1,2-Diacyl-sn-glycerol (didodecanoyl, n-C12:0) + ATP → ADP + H+ + 1,2-didodecanoyl-sn-glycerol 3-phosphate  (cytosol)

6. CDP-diacylglycerol synthetase (n-C12:0), EC 2.7.7.41
   CTP + H+ + 1,2-didodecanoyl-sn-glycerol 3-phosphate → CDP-1,2-didodecanoylglycerol + Diphosphate  (cytosol)
   Genes: L870_RS0105130 [WP_028517233_1]

7. Phosphatidylglycerol synthase (n-C12:0), EC 2.7.8.5
   CDP-1,2-didodecanoylglycerol + Glycerol 3-phosphate → CMP + H+ + Phosphatidylglycerophosphate (didodecanoyl, n-C12:0)  (cytosol)
   Genes: pgsA [WP_028517824_1]

8. Phosphatidylserine syntase (n-C12:0), EC 2.7.8.8
   CDP-1,2-didodecanoylglycerol + L-Serine → CMP + H+ + Phosphatidylserine (didodecanoyl, n-C12:0)  (cytosol)

9. Phosphatidylserine decarboxylase (n-C12:0), EC 4.1.1.65
   H+ + Phosphatidylserine (didodecanoyl, n-C12:0) → CO2 + Phosphatidylethanolamine (didodecanoyl, n-C12:0)  (cytosol)
   Genes: L870_RS0108270 [WP_028517743_1]

10. Diacylglycerol kinase (n-C16:0), EC 2.7.1.107
   1,2-Diacyl-sn-glycerol (dihexadecanoyl, n-C16:0) + ATP → ADP + H+ + 1,2-dihexadecanoyl-sn-glycerol 3-phosphate  (cytosol)

11. CDP-diacylglycerol synthetase (n-C16:0), EC 2.7.7.41
   CTP + H+ + 1,2-dihexadecanoyl-sn-glycerol 3-phosphate → CDP-1,2-dihexadecanoylglycerol + Diphosphate  (cytosol)
   Genes: L870_RS0105130 [WP_028517233_1]

12. Phosphatidylglycerol synthase (n-C16:0), EC 2.7.8.5
   CDP-1,2-dihexadecanoylglycerol + Glycerol 3-phosphate → CMP + H+ + Phosphatidylglycerophosphate (dihexadecanoyl, n-C16:0)  (cytosol)
   Genes: pgsA [WP_028517824_1]

13. Diacylglycerol kinase (n-C18:0)
   1,2-Diacyl-sn-glycerol (dioctadecanoyl, n-C18:0) + ATP → ADP + H+ + 1,2-dioctadecanoyl-sn-glycerol 3-phosphate  (cytosol)

14. CDP-diacylglycerol synthetase (n-C18:0), EC 2.7.7.41
   CTP + H+ + 1,2-dioctadecanoyl-sn-glycerol 3-phosphate → CDP-1,2-dioctadecanoylglycerol + Diphosphate  (cytosol)
   Genes: L870_RS0105130 [WP_028517233_1]

15. Phosphatidylglycerol synthase (n-C18:0), EC 2.7.8.5
   CDP-1,2-dioctadecanoylglycerol + Glycerol 3-phosphate → CMP + H+ + Phosphatidylglycerophosphate (dioctadecanoyl, n-C18:0)  (cytosol)
   Genes: pgsA [WP_028517824_1]

16. Phosphatidylserine syntase (n-C18:0), EC 2.7.8.8
   CDP-1,2-dioctadecanoylglycerol + L-Serine → CMP + H+ + Phosphatidylserine (dioctadecanoyl, n-C18:0)  (cytosol)

17. Phosphatidylserine decarboxylase (n-C18:0), EC 4.1.1.65
   H+ + Phosphatidylserine (dioctadecanoyl, n-C18:0) → CO2 + Phosphatidylethanolamine (dioctadecanoyl, n-C18:0)  (cytosol)
   Genes: L870_RS0108270 [WP_028517743_1]

18. Lysophospholipase L2 (2-acylglycerophosphoethanolamine, n-C12:0)
   2-Acyl-sn-glycero-3-phosphoethanolamine (n-C12:0) + H2O → Dodecanoate (n-C12:0) + Sn-Glycero-3-phosphoethanolamine + H+  (cytosol)

19. 2-acyl-glycerophospho-glycerol acyltransferase (n-C12:0)
   2-Acyl-sn-glycero-3-phosphoglycerol (n-C12:0) + ATP + Dodecanoate (n-C12:0) → AMP + Phosphatidylglycerol (didodecanoyl, n-C12:0) + Diphosphate  (cytosol)

20. Glycerophosphodiester phosphodiesterase (Glycerophosphoethanolamine), EC 3.1.4.46
   Sn-Glycero-3-phosphoethanolamine + H2O → Ethanolamine + Glycerol 3-phosphate + H+  (cytosol)
   Genes: L870_RS0109295 [WP_028517922_1]

21. Glycerol-3-phosphate acyltransferase (C12:0), EC 2.3.1.15
   Dodecanoyl-ACP (n-C12:0ACP) + Glycerol 3-phosphate → 1-dodecanoyl-sn-glycerol 3-phosphate + Acyl carrier protein  (cytosol)
   Genes: plsX [WP_028518735_1]

22. 1-tetradecanoyl-sn-glycerol 3-phosphate O-acyltransferase (n-C12:0), EC 2.3.1.51
   1-dodecanoyl-sn-glycerol 3-phosphate + Dodecanoyl-ACP (n-C12:0ACP) → Acyl carrier protein + 1,2-didodecanoyl-sn-glycerol 3-phosphate  (cytosol)

23. Glycerol-3-phosphate acyltransferase (C14:0), EC 2.3.1.15
   Glycerol 3-phosphate + Myristoyl-ACP (n-C14:0ACP) → 1-tetradecanoyl-sn-glycerol 3-phosphate + Acyl carrier protein  (cytosol)
   Genes: plsX [WP_028518735_1]

24. 1-tetradecanoyl-sn-glycerol 3-phosphate O-acyltransferase (n-C14:0), EC 2.3.1.51
   1-tetradecanoyl-sn-glycerol 3-phosphate + Myristoyl-ACP (n-C14:0ACP) → Acyl carrier protein + 1,2-ditetradecanoyl-sn-glycerol 3-phosphate  (cytosol)

25. CDP-diacylglycerol synthetase (n-C14:0), EC 2.7.7.41
   CTP + H+ + 1,2-ditetradecanoyl-sn-glycerol 3-phosphate → CDP-1,2-ditetradecanoylglycerol + Diphosphate  (cytosol)
   Genes: L870_RS0105130 [WP_028517233_1]

26. Phosphatidylglycerol synthase (n-C14:0)
   CDP-1,2-ditetradecanoylglycerol + Glycerol 3-phosphate → CMP + H+ + Phosphatidylglycerophosphate (ditetradecanoyl, n-C14:0)  (cytosol)
   Genes: pgsA [WP_028517824_1]

27. Glycerol-3-phosphate acyltransferase (C16:0), EC 2.3.1.15
   Glycerol 3-phosphate + Palmitoyl-ACP (n-C16:0ACP) → 1-hexadecanoyl-sn-glycerol 3-phosphate + Acyl carrier protein  (cytosol)
   Genes: plsX [WP_028518735_1]

28. 1-hexadecanoyl-sn-glycerol 3-phosphate O-acyltransferase (n-C16:0), EC 2.3.1.51
   1-hexadecanoyl-sn-glycerol 3-phosphate + Palmitoyl-ACP (n-C16:0ACP) → Acyl carrier protein + 1,2-dihexadecanoyl-sn-glycerol 3-phosphate  (cytosol)
   Genes: L870_RS16585 [WP_037271116_1]

29. Glycerol-3-phosphate acyltransferase (C16:1), EC 2.3.1.15
   Glycerol 3-phosphate + Cis-hexadec-9-enoyl-[acyl-carrier protein] (n-C16:1) → 1-hexadec-9-enoyl-sn-glycerol 3-phosphate + Acyl carrier protein  (cytosol)
   Genes: plsX [WP_028518735_1]

30. 1-hexadec-7-enoyl-sn-glycerol 3-phosphate O-acyltransferase (n-C16:1), EC 2.3.1.51
   1-hexadec-9-enoyl-sn-glycerol 3-phosphate + Cis-hexadec-9-enoyl-[acyl-carrier protein] (n-C16:1) → Acyl carrier protein + 1,2-dihexadec-9-enoyl-sn-glycerol 3-phosphate  (cytosol)
   Genes: L870_RS16585 [WP_037271116_1]

31. CDP-diacylglycerol synthetase (n-C16:1), EC 2.7.7.41
   CTP + H+ + 1,2-dihexadec-9-enoyl-sn-glycerol 3-phosphate → CDP-1,2-dihexadec-9-enoylglycerol + Diphosphate  (cytosol)
   Genes: L870_RS0105130 [WP_028517233_1]

32. Phosphatidylglycerol synthase (n-C16:1), EC 2.7.8.5
   CDP-1,2-dihexadec-9-enoylglycerol + Glycerol 3-phosphate → CMP + H+ + Phosphatidylglycerophosphate (dihexadec-9-enoyl, n-C16:1)  (cytosol)
   Genes: pgsA [WP_028517824_1]

33. Glycerol-3-phosphate acyltransferase (C18:0), EC 2.3.1.15
   Glycerol 3-phosphate + Octadecanoyl-ACP (n-C18:0ACP) → 1-octadecanoyl-sn-glycerol 3-phosphate + Acyl carrier protein  (cytosol)
   Genes: plsX [WP_028518735_1]

34. 1-octadecanoyl-sn-glycerol 3-phosphate O-acyltransferase (n-C18:0), EC 2.3.1.51
   1-octadecanoyl-sn-glycerol 3-phosphate + Octadecanoyl-ACP (n-C18:0ACP) → Acyl carrier protein + 1,2-dioctadecanoyl-sn-glycerol 3-phosphate  (cytosol)
   Genes: L870_RS16585 [WP_037271116_1]

35. Glycerol-3-phosphate acyltransferase (C18:1), EC 2.3.1.15
   Glycerol 3-phosphate + Cis-octadec-11-enoyl-[acyl-carrier protein] (n-C18:1) → 1-octadec-11-enoyl-sn-glycerol 3-phosphate + Acyl carrier protein  (cytosol)
   Genes: plsX [WP_028518735_1]

36. 1-octadec-7-enoyl-sn-glycerol 3-phosphate O-acyltransferase (n-C18:1), EC 2.3.1.51
   1-octadec-11-enoyl-sn-glycerol 3-phosphate + Cis-octadec-11-enoyl-[acyl-carrier protein] (n-C18:1) → Acyl carrier protein + 1,2-dioctadec-11-enoyl-sn-glycerol 3-phosphate  (cytosol)
   Genes: L870_RS16585 [WP_037271116_1]

37. CDP-diacylglycerol synthetase (n-C18:1), EC 2.7.7.41
   CTP + H+ + 1,2-dioctadec-11-enoyl-sn-glycerol 3-phosphate → CDP-1,2-dioctadec-11-enoylglycerol + Diphosphate  (cytosol)
   Genes: L870_RS0105130 [WP_028517233_1]

38. Phosphatidylglycerol synthase (n-C18:1), EC 2.7.8.5
   CDP-1,2-dioctadec-11-enoylglycerol + Glycerol 3-phosphate → CMP + H+ + Phosphatidylglycerophosphate (dioctadec-11-enoyl, n-C18:1)  (cytosol)
   Genes: pgsA [WP_028517824_1]

39. Phosphatidylglycerol phosphate phosphatase (n-C18:1), EC 3.1.3.27
   H2O + Phosphatidylglycerophosphate (dioctadec-11-enoyl, n-C18:1) → Phosphatidylglycerol (dioctadec-11-enoyl, n-C18:1) + Phosphate  (cytosol)

40. Glycerol-3-phosphate dehydrogenase (NAD), EC 1.1.1.94
   Glycerol 3-phosphate + Nicotinamide adenine dinucleotide ⇌ Dihydroxyacetone phosphate + H+ + Nicotinamide adenine dinucleotide - reduced  (cytosol)
   Genes: L870_RS0105715 [WP_028517329_1]

41. Lysophospholipase L2 (2-acylglycerophosphoethanolamine, n-C18:0), EC 3.1.1.5
   2-Acyl-sn-glycero-3-phosphoethanolamine (n-C18:0) + H2O → Sn-Glycero-3-phosphoethanolamine + H+ + Octadecanoate (n-C18:0)  (cytosol)

42. 2-acyl-glycerophospho-glycerol acyltransferase (n-C18:0)
   2-Acyl-sn-glycero-3-phosphoglycerol (n-C18:0) + ATP + Octadecanoate (n-C18:0) → AMP + Phosphatidylglycerol (dioctadecanoyl, n-C18:0) + Diphosphate  (cytosol)

43. Lysophospholipase L2 (2-acylglycerophosphoglycerol, n-C14:0)
   2-Acyl-sn-glycero-3-phosphoglycerol (n-C14:0) + H2O → Glycerophosphoglycerol + H+ + Tetradecanoate (n-C14:0)  (cytosol)

44. Glycerophosphodiester phosphodiesterase (Glycerophosphoglycerol), EC 3.1.4.46
   Glycerophosphoglycerol + H2O → Glycerol + Glycerol 3-phosphate + H+  (cytosol)
   Genes: L870_RS0109295 [WP_028517922_1]

45. 2-acyl-glycerophospho-ethanolamine acyltransferase (n-C14:0)
   2-Acyl-sn-glycero-3-phosphoethanolamine (n-C14:0) + ATP + Tetradecanoate (n-C14:0) → AMP + Phosphatidylethanolamine (ditetradecanoyl, n-C14:0) + Diphosphate  (cytosol)

46. 2-acyl-glycerophospho-glycerol acyltransferase (n-C14:0)
   2-Acyl-sn-glycero-3-phosphoglycerol (n-C14:0) + ATP + Tetradecanoate (n-C14:0) → AMP + Phosphatidylglycerol (ditetradecanoyl, n-C14:0) + Diphosphate  (cytosol)

47. Lysophospholipase L2 (2-acylglycerophosphoglycerol, n-C16:1)
   2-Acyl-sn-glycero-3-phosphoglycerol (n-C16:1) + H2O → Glycerophosphoglycerol + H+ + Hexadecenoate (n-C16:1)  (cytosol)

48. 2-acyl-glycerophospho-ethanolamine acyltransferase (n-C16:1)
   2-Acyl-sn-glycero-3-phosphoethanolamine (n-C16:1) + ATP + Hexadecenoate (n-C16:1) → AMP + Phosphatidylethanolamine (dihexadec-9enoyl, n-C16:1) + Diphosphate  (cytosol)

49. 2-acyl-glycerophospho-glycerol acyltransferase (n-C16:1)
   2-Acyl-sn-glycero-3-phosphoglycerol (n-C16:1) + ATP + Hexadecenoate (n-C16:1) → AMP + Phosphatidylglycerol (dihexadec-9-enoyl, n-C16:1) + Diphosphate  (cytosol)

50. Lysophospholipase L2 (2-acylglycerophosphoglycerol, n-C18:0)
   2-Acyl-sn-glycero-3-phosphoglycerol (n-C18:0) + H2O → Glycerophosphoglycerol + H+ + Octadecanoate (n-C18:0)  (cytosol)

51. Phosphatidate phosphatase (periplasmic, n-C16:0), EC 3.1.3.4
   H2O + 1,2-dihexadecanoyl-sn-glycerol 3-phosphate → 1,2-Diacyl-sn-glycerol (dihexadecanoyl, n-C16:0) + Phosphate  (periplasm)

52. Phosphatidate phosphatase (periplasmic, n-C18:0)
   H2O + 1,2-dioctadecanoyl-sn-glycerol 3-phosphate → 1,2-Diacyl-sn-glycerol (dioctadecanoyl, n-C18:0) + Phosphate  (periplasm)

53. Phosphatidylglycerol phosphate phosphatase (periplasm, n-C14:0), EC 3.1.3.27
   H2O + Phosphatidylglycerophosphate (didodecanoyl, n-C12:0) → Phosphatidylglycerol (didodecanoyl, n-C12:0) + Phosphate  (periplasm)

54. Cardiolipin synthase (periplasmic, n-C12:0)
   2 Phosphatidylglycerol (didodecanoyl, n-C12:0) ⇌ Cardiolipin (tetradodecanoyl, n-C12:0) + Glycerol  (periplasm)

55. Cardiolipin hydrolase (periplasm, n-C12:0)
   Cardiolipin (tetradodecanoyl, n-C12:0) + H2O → H+ + 1,2-didodecanoyl-sn-glycerol 3-phosphate + Phosphatidylglycerol (didodecanoyl, n-C12:0)  (periplasm)

56. Phosphatidate phosphatase (periplasmic, n-C12:0)
   H2O + 1,2-didodecanoyl-sn-glycerol 3-phosphate → 1,2-Diacyl-sn-glycerol (didodecanoyl, n-C12:0) + Phosphate  (periplasm)

57. Phospholipase A1 (phosphatidylglycerol, n-C12:0) (periplasm)
   H2O + Phosphatidylglycerol (didodecanoyl, n-C12:0) → 2-Acyl-sn-glycero-3-phosphoglycerol (n-C12:0) + Dodecanoate (n-C12:0) + H+  (periplasm)

58. Phosphatidylglycerol phosphate phosphatase (periplasm, n-C14:0)
   H2O + Phosphatidylglycerophosphate (ditetradecanoyl, n-C14:0) → Phosphatidylglycerol (ditetradecanoyl, n-C14:0) + Phosphate  (periplasm)

59. Phospholipase A1 (phosphatidylglycerol, n-C14:0) (periplasm)
   H2O + Phosphatidylglycerol (ditetradecanoyl, n-C14:0) → 2-Acyl-sn-glycero-3-phosphoglycerol (n-C14:0) + H+ + Tetradecanoate (n-C14:0)  (periplasm)

60. Phosphatidylglycerol phosphate phosphatase (periplasm, n-C16:0), EC 3.1.3.27
   H2O + Phosphatidylglycerophosphate (dihexadecanoyl, n-C16:0) → Phosphatidylglycerol (dihexadecanoyl, n-C16:0) + Phosphate  (periplasm)

61. Phospholipase A1 (phosphatidylglycerol, n-C16:0) (periplasm)
   H2O + Phosphatidylglycerol (dihexadecanoyl, n-C16:0) → 2-Acyl-sn-glycero-3-phosphoglycerol (n-C16:0) + H+ + Hexadecanoate (n-C16:0)  (periplasm)

62. Phospholipase A2 (phosphatidylglycerol, n-C16:0) (periplasm)
   H2O + Phosphatidylglycerol (dihexadecanoyl, n-C16:0) → 1-Acyl-sn-glycero-3-phosphoglycerol (n-C16:0) + H+ + Hexadecanoate (n-C16:0)  (periplasm)

63. Lysophospholipase L1 (2-acylglycerophosphoglycerol, n-C16:0) (periplasm)
   1-Acyl-sn-glycero-3-phosphoglycerol (n-C16:0) + H2O → Glycerophosphoglycerol + H+ + Hexadecanoate (n-C16:0)  (periplasm)

64. Phosphatidylglycerol phosphate phosphatase (periplasm, n-C16:1), EC 3.1.3.27
   H2O + Phosphatidylglycerophosphate (dihexadec-9-enoyl, n-C16:1) → Phosphatidylglycerol (dihexadec-9-enoyl, n-C16:1) + Phosphate  (periplasm)

65. Phospholipase A1 (phosphatidylglycerol, n-C16:1) (periplasm)
   H2O + Phosphatidylglycerol (dihexadec-9-enoyl, n-C16:1) → 2-Acyl-sn-glycero-3-phosphoglycerol (n-C16:1) + H+ + Hexadecenoate (n-C16:1)  (periplasm)

66. Phosphatidylglycerol phosphate phosphatase (periplasm, n-C18:0), EC 3.1.3.27
   H2O + Phosphatidylglycerophosphate (dioctadecanoyl, n-C18:0) → Phosphatidylglycerol (dioctadecanoyl, n-C18:0) + Phosphate  (periplasm)

67. Phospholipase A1 (phosphatidylglycerol, n-C18:0) (periplasm)
   H2O + Phosphatidylglycerol (dioctadecanoyl, n-C18:0) → 2-Acyl-sn-glycero-3-phosphoglycerol (n-C18:0) + H+ + Octadecanoate (n-C18:0)  (periplasm)

68. Phospholipase A1 (phosphatidylethanolamine, n-C12:0) (periplasm)
   H2O + Phosphatidylethanolamine (didodecanoyl, n-C12:0) → 2-Acyl-sn-glycero-3-phosphoethanolamine (n-C12:0) + Dodecanoate (n-C12:0) + H+  (periplasm)

69. Phospholipase A1 (phosphatidylethanolamine, n-C14:0) (periplasm)
   H2O + Phosphatidylethanolamine (ditetradecanoyl, n-C14:0) → 2-Acyl-sn-glycero-3-phosphoethanolamine (n-C14:0) + H+ + Tetradecanoate (n-C14:0)  (periplasm)

70. Phospholipase A1 (phosphatidylethanolamine, n-C14:1) (periplasm)
   H2O + Phosphatidylethanolamine (ditetradec-7-enoyl, n-C14:1) → 2-Acyl-sn-glycero-3-phosphoethanolamine (n-C14:1) + H+ + Tetradecenoate (n-C14:1)  (periplasm)

71. Phospholipase A1 (phosphatidylethanolamine, n-C16:0) (periplasm), EC 3.1.1.32
   H2O + Phosphatidylethanolamine (dihexadecanoyl, n-C16:0) → 2-Acyl-sn-glycero-3-phosphoethanolamine (n-C16:0) + H+ + Hexadecanoate (n-C16:0)  (periplasm)

72. Phospholipase A1 (phosphatidylethanolamine, n-C16:1) (periplasm)
   H2O + Phosphatidylethanolamine (dihexadec-9enoyl, n-C16:1) → 2-Acyl-sn-glycero-3-phosphoethanolamine (n-C16:1) + H+ + Hexadecenoate (n-C16:1)  (periplasm)

73. Phospholipase A1 (phosphatidylethanolamine, n-C18:0) (periplasm), EC 3.1.1.32
   H2O + Phosphatidylethanolamine (dioctadecanoyl, n-C18:0) → 2-Acyl-sn-glycero-3-phosphoethanolamine (n-C18:0) + H+ + Octadecanoate (n-C18:0)  (periplasm)

74. Phospholipase A2 (phosphatidylglycerol, n-C18:1) (periplasm)
   H2O + Phosphatidylglycerol (dioctadec-11-enoyl, n-C18:1) → 1-Acyl-sn-glycero-3-phosphoglycerol (n-C18:1) + H+ + Octadecenoate (n-C18:1)  (periplasm)

75. Lysophospholipase L1 (2-acylglycerophosphoglycerol, n-C18:1) (periplasm)
   1-Acyl-sn-glycero-3-phosphoglycerol (n-C18:1) + H2O → Glycerophosphoglycerol + H+ + Octadecenoate (n-C18:1)  (periplasm)

Genes: L870_RS16585, L870_RS0105130, plsX, L870_RS0105715, L870_RS0109295, pgsA, L870_RS0108270

Subsystem: Glycerophospholipid metabolism